2702.105 (emmamglass/bacterialvaginosis_interactions): Glycine, serine and threonine metabolism
Organism: Gardnerella vaginalis
10 reactions and 11 genes.
The model file names no subsystems; reactions are grouped by the subsystem or pathway that their identifiers have in BiGG, VMH, KEGG or MetaCyc, so a group may be only a fragment of its pathway.
The model names genes by KEGG entries, such as gvg:HMPREF0421_20795. These are probably homologs, not this organism's own genes.

1. L-O-Phosphoserine phosphohydrolase, EC 3.1.3.3
   phosphoserine + H2O -> Phosphate + L-Serine  (cytosol)
   Genes: gvg:HMPREF0421_20795

2. L-Serine Ammonia-Lyase, EC 4.2.1.13, 4.3.1.17, 4.3.1.19
   L-Serine -> NH3 + Pyruvate  (cytosol)
   Genes: gvg:HMPREF0421_20456

3. L-Serine Hydro-Lyase [Adding 1-C-(Indol-3-Yl)Glycerol 3-Phosphate; L-Tryptophan And Glyceraldehyde-3-Phosphate-Forming], EC 4.2.1.20
   Indoleglycerol phosphate + L-Serine <-> L-Tryptophan + H2O + Glyceraldehyde3-phosphate  (cytosol)

4. Aspartate Kinase, EC 2.7.2.4
   ATP + L-Aspartate <-> ADP + 4-Phospho-L-aspartate  (cytosol)
   Genes: gvg:HMPREF0421_20042 or blo:BL0493

5. Aspartate-Semialdehyde Dehydrogenase, EC 1.2.1.11
   4-Phospho-L-aspartate + NADPH + H+ <-> L-Aspartate4-semialdehyde + NADP + Phosphate  (cytosol)
   Genes: kci:CKCE_0405 or gvg:HMPREF0421_20040

6. Homoserine Dehydrogenase, EC 1.1.1.3
   NAD + L-Homoserine <-> NADH + H+ + L-Aspartate4-semialdehyde  (cytosol)
   Genes: gvg:HMPREF0421_20315

7. Homoserine Dehydrogenase, EC 1.1.1.3
   NADP + L-Homoserine <-> NADPH + H+ + L-Aspartate4-semialdehyde  (cytosol)
   Genes: gvg:HMPREF0421_20315

8. ATP:L-homoserine O-phosphotransferase, EC 2.7.1.39
   L-Homoserine + ATP -> O-Phospho-L-homoserine + ADP + H+  (cytosol)
   Genes: gvg:HMPREF0421_20507 or gvg:HMPREF0421_20316

9. O-Phospho-L-homoserine phospho-lyase (adding water), EC 4.2.3.1, 4.2.99.2
   H2O + O-Phospho-L-homoserine -> L-Threonine + Phosphate  (cytosol)
   Genes: gvg:HMPREF0421_20865

10. Creatine amidinohydrolase, EC 3.5.3.3
   Creatine + H2O -> Urea + Sarcosine  (cytosol)
   Genes: bph:Bphy_6284